# Cardiolipin Biosynthesis CL(i-12:0/16:0/17:0/22:0) (SMP0235160)

Organism: Homo sapiens
Category: Metabolite Pathway / Metabolic

## Description
Cardiolipin (CL) is an important component of the inner mitochondrial membrane where it constitutes about 20% of the total lipid composition. It is essential for the optimal function of numerous enzymes that are involved in mitochondrial energy metabolism (Wikipedia). Cardiolipin biosynthesis occurs mainly in the mitochondria, but there also exists an alternative synthesis route for CDP-diacylglycerol that takes place in the endoplasmic reticulum. This second route may supplement this pathway. All membrane-localized enzymes are coloured dark green in the image. First, dihydroxyacetone phosphate (or glycerone phosphate) from glycolysis is used by the cytosolic enzyme glycerol-3-phosphate dehydrogenase [NAD(+)] to synthesize sn-glycerol 3-phosphate. Second, the mitochondrial outer membrane enzyme glycerol-3-phosphate acyltransferase esterifies an acyl-group to the sn-1 position of sn-glycerol 3-phosphate to form 1-acyl-sn-glycerol 3-phosphate (lysophosphatidic acid or LPA). Third, the enzyme 1-acyl-sn-glycerol-3-phosphate acyltransferase converts LPA into phosphatidic acid (PA or 1,2-diacyl-sn-glycerol 3-phosphate) by esterifying an acyl-group to the sn-2 position of the glycerol backbone. PA is then transferred to the inner mitochondrial membrane to continue cardiolipin synthesis. Fourth, magnesium-dependent phosphatidate cytidylyltransferase catalyzes the conversion of PA into CDP-diacylglycerol. Fifth, CDP-diacylglycerol--glycerol-3-phosphate 3-phosphatidyltransferase synthesizes phosphatidylglycerophosphate (PGP). Sixth, phosphatidylglycerophosphatase and protein-tyrosine phosphatase dephosphorylates PGP to form phosphatidylglycerol (PG). Last, cardiolipin synthase catalyzes the synthesis of cardiolipin by transferring a phosphatidyl group from a second CDP-diacylglycerol to PG. It requires a divalent metal cation cofactor.

## Reactions among these elements
1. Dihydroxyacetone phosphate + NADH => Glycerol 3-phosphate + NAD; catalysed by Glycerol-3-phosphate dehydrogenase [NAD(+)], cytoplasmic (GPD1)
2. Isododecanoyl-CoA + Glycerol 3-phosphate => Coenzyme A + LysoPA(i-12:0/0:0); catalysed by Glycerol-3-phosphate acyltransferase (GPAM)

## Proteins
Glycerol-3-phosphate dehydrogenase [NAD(+)], cytoplasmic (GPD1, P21695); 1-Acyl-sn-glycerol-3-phosphate acyltransferase epsilon (AGPAT5, Q9NUQ2); Phosphatidate cytidylyltransferase 2 (CDS2, O95674); CDP-diacylglycerol--glycerol-3-phosphate 3-phosphatidyltransferase, mitochondrial (PGS1, Q32NB8); Phosphatidylglycerophosphatase and protein-tyrosine phosphatase 1 (PTPMT1, Q8WUK0); Cardiolipin synthase (CRLS1, Q9UJA2); Glycerol-3-phosphate acyltransferase

## Genes in the diagram
GPAM

## Metabolites
Coenzyme A; Cytidine monophosphate; Cytidine triphosphate; Dihydroxyacetone phosphate; Glycerol 3-phosphate; Hydrogen Ion; Isododecanoyl-CoA; LysoPA(i-12:0/0:0); NAD; NADH; PG(16:0/16:0); Phosphate; Pyrophosphate; Water

## References
PMID 16678169, PMID 21173190, PMID 22409430, PMID 16460752, PMID 24549054, PMID 7772607, PMID 14702039, PMID 17974005